KBase model GCF_000015285.1, a genome-scale metabolic model of Psychromonas ingrahamii 37: subsystems with one or two reactions
The model file names no subsystems; reactions are grouped by the subsystem or pathway that their identifiers have in BiGG, VMH, KEGG or MetaCyc, so a group may be only a fragment of its pathway.

Biosynthesis of siderophore group nonribosomal peptides
1. Isochorismate pyruvate-hydrolase, EC 3.3.2.1
   H2O + Isochorismate → Pyruvate + 2,3-Dihydroxy-2,3-dihydrobenzoate  (cytosol)
   Genes: PING_RS10950

Cysteine Metabolism
1. Sulfate adenyltransferase
   H2O + ATP + GTP + Sulfate ⇌ Phosphate + PPi + GDP + H+ + APS  (cytosol)
   Genes: PING_RS04195 and PING_RS04185
2. O3-acetyl-L-serine:thiosulfate 2-amino-2-carboxyethyltransferase (reducing, L-cysteine-forming), EC 2.5.1.47, 2.5.1.49
   H2S2O3 + O-Acetyl-L-serine + trdrd → Acetate + H+ + Sulfite + L-Cysteine + trdox  (cytosol)
   Genes: PING_RS12575

S-adenosyl-L-methionine cycle I
1. S-ribosylhomocysteine lyase, EC 4.4.1.21
   S-Ribosylhomocysteine → Homocysteine + 4-5-dihydroxy-2-3-pentanedione  (cytosol)
   Genes: PING_RS17390

glycerol-3-phosphate to cytochrome bo oxidase electron transfer
1. sn-glycerol 3-phosphate:ubiquinone-8 oxidoreductase, EC 1.1.5.3, 1.1.99.5
   Glycerol-3-phosphate + Ubiquinone-8 → Glycerone-phosphate + Ubiquinol-8  (cytosol)
   Genes: PING_RS16655
2. anaerobic glycerol-3-phosphate dehydrogenase, EC 1.1.5.3, 1.1.99.5
   Glycerol-3-phosphate + 2-Demethylmenaquinone 8 → Glycerone-phosphate + 2-Demethylmenaquinol 8  (cytosol)
   Genes: PING_RS16655

superpathway of (Kdo)2-lipid A biosynthesis
1. D-arabinose-5-phosphate aldose-ketose-isomerase, EC 5.3.1.13
   D-Arabinose5-phosphate ⇌ D-Ribulose5-phosphate  (cytosol)
   Genes: PING_RS03260

(aminomethyl)phosphonate degradation
1. diphosphate phosphohydrolase, EC 3.6.1.1
   H2O + PPi → 2 Phosphate + H+  (cytosol)
   Genes: PING_RS09525

Taurine and hypotaurine metabolism
1. ATP:acetate phosphotransferase, EC 2.7.2.1, 2.7.2.15
   ATP + Acetate ⇌ ADP + Acetylphosphate  (cytosol)
   Genes: PING_RS14235 and PING_RS17085
2. acetyl-CoA:phosphate acetyltransferase, EC 2.3.1.8
   Phosphate + Acetyl-CoA ⇌ CoA + Acetylphosphate  (cytosol)
   Genes: PING_RS17090

Transport, Vacuolar
1. H2Ot5
   H2O [cytosol] → H2O [extracellular space]

Inositol phosphate metabolism
1. 1D-myo-Inositol 1-phosphate phosphohydrolase, EC 3.1.3.25
   H2O + Inositol 1-phosphate → Phosphate + L-Inositol  (cytosol)
   Genes: PING_RS07005
2. 1D-myo-Inositol 4-phosphate phosphohydrolase, EC 3.1.3.25
   H2O + Inositol 4-phosphate → Phosphate + L-Inositol  (cytosol)
   Genes: PING_RS07005

Purine and Pyrimidine Biosynthesis
1. dihydroorotic acid (menaquinone-8), EC 1.3.3.1
   S-Dihydroorotate + Menaquinone 8 → Orotate + Menaquinol 8  (cytosol)
   Genes: PING_RS11850

poly(ribitol phosphate) wall teichoic acid biosynthesis I (B. subtilis)
1. UDP-N-acetyl-D-mannosamine:N-acetyl-beta-D-glucosaminyldiphosphoundecaprenol beta-1,4-N-acetylmannosaminyltransferase, EC 2.4.1.187
   UDP-N-acetyl-D-mannosamine + Undecaprenyl diphospho N-acetyl-glucosamine ⇌ UDP + N-Acetyl-beta-D-mannosaminyl-1,4-N-acetyl-D- glucosaminyldiphosphoundecaprenol  (cytosol)
   Genes: PING_RS02300

Cyanoamino acid metabolism
1. (5-Glutamyl)-peptide:amino-acid 5-glutamyltransferase, EC 2.3.2.2
   L-Glutamate + L-3-Cyanoalanine ⇌ H2O + gamma-Glutamyl-beta-cyanoalanine  (cytosol)
   Genes: PING_RS12515 and PING_RS12370

Phosphonate and phosphinate metabolism
1. (2-Aminoethyl)phosphonate:pyruvate aminotransferase, EC 2.6.1.37
   Pyruvate + Ciliatine ⇌ L-Alanine + Phosphonoacetaldehyde  (cytosol)
   Genes: PING_RS14170
2. 2-Phosphonoacetaldehyde phosphonohydrolase, EC 3.11.1.1
   H2O + Phosphonoacetaldehyde → Phosphate + H+ + Acetaldehyde  (cytosol)
   Genes: PING_RS14180

Teichoic acid biosynthesis
1. trans-hexaprenyltranstransferase, EC 2.5.1.-, 2.5.1.30
   Isopentenyldiphosphate + all-trans-Hexaprenyl diphosphate → PPi + H+ + all-trans-Heptaprenyl diphosphate  (cytosol)
   Genes: PING_RS02755

superpathway of phospholipid biosynthesis I (bacteria)
1. acyl-CoA:sn-glycerol-3-phosphate 1-O-acyltransferase, EC 2.3.1.15
   Glycerol-3-phosphate + strcoa → CoA + 1-octadecanoyl-sn-glycerol 3-phosphate  (cytosol)
   Genes: PING_RS01030 or (PING_RS00915 and PING_RS05755)

Carbon fixation in photosynthetic organisms
1. Sedoheptulose 1,7-bisphosphate D-glyceraldehyde-3-phosphate-lyase, EC 4.1.2.-, 4.1.2.13
   Sedoheptulose 1,7-bisphosphate ⇌ Glycerone-phosphate + D-Erythrose4-phosphate  (cytosol)
   Genes: PING_RS01975 or PING_RS13855
2. D-Fructose 6-phosphate:D-glyceraldehyde-3-phosphate glycolaldehyde transferase, EC 2.2.1.1
   D-fructose-6-phosphate + Glyceraldehyde3-phosphate ⇌ D-Xylulose5-phosphate + D-Erythrose4-phosphate  (cytosol)
   Genes: PING_RS19510 and PING_RS01820 and PING_RS19515

Peptidoglycan Metabolism
1. Undecaprenyl-diphospho-N-acetylmuramoyl-(N-acetylglucosamine)-, EC 6.3.1.2
   ATP + NH3 + Undecaprenyl-diphospho-N-acetylmuramoyl-(N-acetylglucosamine)-L-alanyl-D-glutamyl-L-lysyl-D-alanyl-D-alanine → ADP + Phosphate + H+ + Undecaprenyl-diphospho-N-acetylmuramoyl-(N-acetylglucosamine)-L-alanyl-D-glutaminyl-L-lysyl-D-alanyl-D-alanine  (cytosol)
   Genes: PING_RS18005

Lipoic acid metabolism
1. ATP:lipoate adenylyltransferase, EC 2.7.7.63
   ATP + Lipoate ⇌ PPi + Lipoyl-AMP  (cytosol)
   Genes: PING_RS08875

superoxide radicals degradation
1. Superoxide:superoxide oxidoreductase, EC 1.15.1.1
   2 H+ + 2 O2- → O2 + H2O2  (cytosol)
   Genes: PING_RS12625

superpathway of chorismate metabolism
1. GTP 7,8-8,9-dihydrolase, EC 3.5.4.16
   H2O + GTP → Formate + H+ + 7,8-Dihydroneopterin 3'-triphosphate  (cytosol)
   Genes: PING_RS04850
2. 1,4-dihydroxy-2-naphthoate octaprenyltransferase, EC 2.5.1.74
   1-4-Dihydroxy-2-naphthoate + Farnesylfarnesylgeraniol → CO2 + PPi + 2-Demethylmenaquinol 8  (cytosol)

Citric Acid Cycle
1. fumarate reductase, EC 1.3.99.1
   Fumarate + Menaquinol 8 ⇌ Succinate + Menaquinone 8  (cytosol)
   Genes: (PING_RS11620 and PING_RS16900) or (PING_RS16915 and PING_RS16910 and PING_RS11625 and PING_RS11630) or (PING_RS16905 and PING_RS11615 and PING_RS16900 and PING_RS11620)
2. fumarate reductase, EC 1.3.99.1
   Fumarate + 2-Demethylmenaquinol 8 ⇌ Succinate + 2-Demethylmenaquinone 8  (cytosol)
   Genes: (PING_RS11620 and PING_RS16900) or (PING_RS16915 and PING_RS16910 and PING_RS11625 and PING_RS11630) or (PING_RS16905 and PING_RS11615 and PING_RS16900 and PING_RS11620)

rubber biosynthesis
1. Farnesyl diphosphate:Isopentenyl diphosphate farnesyl cistransferase, EC 2.5.1.-
   Isopentenyldiphosphate + Farnesyldiphosphate → PPi + H+ + trans,trans,cis-Geranylgeranyl diphosphate  (cytosol)
   Genes: PING_RS15310

Lipid A-core biosynthesis (E. coli K-12)
1. heptosyltransferase I (LPS core synthesis), EC 2.4.-.-
   3 H+ + kdo2-lipid a + ADP-L-glycero-D-manno-heptose → ADP + heptosyl-kdo2-lipidA  (cytosol)
2. heptosyltransferase II (LPS core synthesis), EC 2.-.-.-
   ADP-L-glycero-D-manno-heptose + heptosyl-kdo2-lipidA ⇌ ADP + heptosyl-heptosyl-kdo2-lipidA  (cytosol)
   Genes: PING_RS01795 and PING_RS01760

Alanine and Aspartate Metabolism
1. D-Amino acid dehydrogenase, EC 1.4.99.1
   H2O + FAD + H+ + D-Alanine ⇌ NH3 + Pyruvate + FADH2  (cytosol)
   Genes: PING_RS10765

Lipids
1. acyl-CoA dehydrogenase (hexadecanoyl-CoA)
   NADH + H+ + (2E)-Hexadecenoyl-CoA → NAD + Palmitoyl-CoA  (cytosol)
   Genes: PING_RS13440

heterolactic fermentation
1. rxn11040, EC 1.1.1.343, 1.1.1.44
   NAD + 6-Phospho-D-gluconate ⇌ NADH + CO2 + D-Ribulose5-phosphate  (cytosol)
   Genes: PING_RS14195 and PING_RS15135

ATP biosynthesis
1. F(1)-ATPase, EC 3.6.3.14, 7.1.2.2
   ADP [cytosol] + Phosphate [cytosol] + 4 H+ [extracellular space] ⇌ H2O [cytosol] + ATP [cytosol] + 3 H+ [cytosol]
   Genes: PING_RS19225 and PING_RS19220 and PING_RS19230 and PING_RS19235 and PING_RS19215

Carbohydrates and related molecules
1. 6-phospho-beta-glucosidase
   H2O + Salicin-6P → D-glucose-6-phosphate + Saligenin  (cytosol)
   Genes: PING_RS14650

adenosylcobalamin biosynthesis II (aerobic)
1. S-adenosyl-L-methionine:uroporphyrinogen-III C-methyltransferase, EC 2.1.1.107
   S-Adenosyl-L-methionine + UroporphyrinogenIII ⇌ S-Adenosyl-homocysteine + H+ + Precorrin 1  (cytosol)
   Genes: PING_RS14210 and PING_RS01610 and PING_RS05445
2. S-adenosyl-L-methionine:precorrin-1 C-methyltransferase, EC 2.1.1.107
   S-Adenosyl-L-methionine + Precorrin 1 ⇌ S-Adenosyl-homocysteine + Precorrin 2  (cytosol)
   Genes: PING_RS14210 and PING_RS01610 and PING_RS05445

D-Alanine metabolism
1. alanine racemase, EC 5.1.1.1
   L-Alanine ⇌ D-Alanine  (cytosol)
   Genes: PING_RS01015 and PING_RS10775
2. D-AlanineD-Alanine ligase (ADP-forming), EC 6.3.2.4
   ATP + 2 D-Alanine → ADP + Phosphate + H+ + Ala-Ala  (cytosol)

Butanoate metabolism
1. Acetoacetate:CoA ligase (AMP-forming), EC 6.2.1.16
   ATP + CoA + Acetoacetate → PPi + AMP + H+ + Acetoacetyl-CoA  (cytosol)
   Genes: PING_RS05385 and PING_RS05060 and PING_RS13455

superpathway of methylglyoxal degradation
1. D-lactate dehydrogenase, EC 1.1.-.-, 1.1.2.4, 1.1.5.-
   D-Lactate + Ubiquinone-8 → Pyruvate + Ubiquinol-8  (cytosol)
   Genes: PING_RS00525

aerobic respiration I (cytochrome c)
1. dihydronicotinamide adenine dinucleotide-coenzyme Q reductase, EC 1.6.5.2, 1.6.5.3, 1.6.5.9
   NADH + H+ + Ubiquinone-8 → NAD + Ubiquinol-8  (cytosol)
   Genes: PING_RS10300
2. fumarate reductase complex (i.e. FRD, involved in anaerobic respiration, repressed in aerobic respiration), EC 1.3.5.1, 1.3.99.1
   Succinate + Ubiquinone-8 ⇌ Fumarate + Ubiquinol-8  (cytosol)
   Genes: (PING_RS11620 and PING_RS16900) or (PING_RS16915 and PING_RS16910 and PING_RS11625 and PING_RS11630) or (PING_RS16905 and PING_RS11615 and PING_RS16900 and PING_RS11620)

ophiobolin F biosynthesis
1. geranylgeranyl-diphosphate:isopentenyl-diphosphate transtransferase, EC 2.5.1.81
   Isopentenyldiphosphate + Geranylgeranyl diphosphate → PPi + H+ + pendp  (cytosol)
   Genes: PING_RS02755

enterobacterial common antigen biosynthesis
1. UDP-N-acetyl-D-glucosamine:undecaprenyl-phosphate N-acetyl-D-glucosamine phosphotransferase, EC 2.7.8.33
   UDP-N-acetylglucosamine + Undecaprenylphosphate ⇌ UMP + Undecaprenyl diphospho N-acetyl-glucosamine  (cytosol)
   Genes: PING_RS04180

Quinone Biosynthesis
1. PPTT, EC 2.5.1.-, 2.5.1.33
   Isopentenyldiphosphate + pendp → PPi + H+ + all-trans-Hexaprenyl diphosphate  (cytosol)
   Genes: PING_RS02755

Selenocompound metabolism
1. ATP:selenide, water phosphotransferase, EC 2.7.9.3
   H2O + ATP + Selenide ⇌ Phosphate + AMP + 2 H+ + Selenophosphate  (cytosol)
   Genes: PING_RS01540 and PING_RS09575

L-methionine salvage from L-homocysteine
1. S-methylmethionine homocysteine transmethylase, EC 2.1.1.10
   Homocysteine + S-Methyl-L-methionine ⇌ 2 L-Methionine + H+  (cytosol)
   Genes: PING_RS11150

pyruvate fermentation to hexanol (engineered)
1. trans-2-hexenoyl-CoA  reductase (NAD+), EC 1.3.1.44
   NADH + H+ + (2E)-Hexenoyl-CoA → NAD + Hexanoyl-CoA  (cytosol)
   Genes: PING_RS13440

long-chain fatty acid activation
1. acyl-coenzyme A ligase, EC 6.2.1.3
   ATP + CoA + ocdca → PPi + AMP + H+ + strcoa  (cytosol)
   Genes: PING_RS05385 and PING_RS05060 and PING_RS13455
2. acyl-coenzyme A ligase, EC 6.2.1.3
   ATP + CoA + Myristic acid → PPi + AMP + H+ + Myristoyl-CoA  (cytosol)
   Genes: PING_RS05385 and PING_RS05060 and PING_RS13455

Valine, leucine, and isoleucine metabolism
1. 3-Hydroxy-2-methylpropanoate:NAD+ oxidoreductase, EC 1.1.1.31
   NAD + 3-Hydroxyisobutyrate ⇌ NADH + H+ + 3-Oxo-2-methylpropanoate  (cytosol)
   Genes: PING_RS13445
2. 3-isopropylmalate dehydrogenase
   NAD + 2-Isopropylmalate → NADH + CO2 + 4MOP  (cytosol)

Carbon fixation pathways in prokaryotes
1. Succinate:(acceptor) oxidoreductase, EC 1.3.99.1
   Fumarate + FADH2 → FAD + Succinate + H+  (cytosol)
   Genes: PING_RS11630 or PING_RS11625 or (PING_RS11615 and PING_RS11620 and PING_RS16900 and PING_RS16905) or PING_RS16915 or PING_RS16910

superpathway of cytosolic glycolysis (plants), pyruvate dehydrogenase and TCA cycle
1. 2-Oxoglutarate dehydrogenase complex, EC 1.2.1.M9, 1.2.4.2, 1.8.1.4
   NAD + CoA + 2-Oxoglutarate ⇌ NADH + CO2 + Succinyl-CoA  (cytosol)
   Genes: PING_RS11610 or PING_RS11605

Channel-type facilitator
1. potassium transport out via proton antiport, EC 2.A.37.-.-
   H+ [extracellular space] + K+ [cytosol] ⇌ H+ [cytosol] + K+ [extracellular space]
   Genes: (PING_RS01045 and PING_RS00480) or PING_RS00475

Nucleotide Metabolism
1. adenylate kinase (Inorganic triphosphate)
   AMP + Triphosphate ⇌ ADP + PPi  (cytosol)
   Genes: PING_RS05105

Aminobenzoate degradation
1. 4-Nitrophenyl phosphate phosphohydrolase, EC 3.1.3.1, 3.1.3.2, 3.1.3.41
   H2O + 4-Nitrophenyl phosphate → Phosphate + PNP  (cytosol)
   Genes: PING_RS13570 and PING_RS03350 and PING_RS17595 and PING_RS16175

superpathway of histidine, purine, and pyrimidine biosynthesis
1. (S)-dihydroorotate:quinone oxidoreductase, EC 1.3.3.1, 1.3.5.2
   S-Dihydroorotate + Ubiquinone-8 → Orotate + Ubiquinol-8  (cytosol)
   Genes: PING_RS11850

Transport, Outer Membrane Porin
1. Potassium uptake, EC 1.A.1.-.-
   K+ [extracellular space] ⇌ K+ [cytosol]
   Genes: PING_RS15705 and PING_RS14590 and PING_RS07665

Respiration
1. Ferredoxin:NADP+ oxidoreductase, EC 1.18.1.2
   NADP + H+ + Reducedferredoxin ⇌ NADPH + Oxidizedferredoxin  (cytosol)
   Genes: PING_RS08790

sedoheptulose bisphosphate bypass
1. ATP:Sedoheptulose 7-phosphate 1-phosphotransferase, EC 2.7.1.11
   ATP + Sedoheptulose7-phosphate ⇌ ADP + H+ + Sedoheptulose 1,7-bisphosphate  (cytosol)
   Genes: PING_RS03130 and PING_RS06980

superpathway of purine nucleotides de novo biosynthesis II
1. glycinamide ribonucleotide transformylase, EC 2.1.2.-
   ATP + Formate + GAR → ADP + Phosphate + H+ + N-Formyl-GAR  (cytosol)
   Genes: PING_RS11510

pentose phosphate pathway (oxidative branch) I
1. D-glucose-6-phosphate:NADP+ 1-oxidoreductase, EC 1.1.1.363, 1.1.1.49
   NADP + D-glucose-6-phosphate ⇌ NADPH + H+ + 6-phospho-D-glucono-1-5-lactone  (cytosol)
   Genes: PING_RS14205

beta-alanine biosynthesis II
1. Propanoate:CoA ligase (AMP-forming), EC 6.2.1.1, 6.2.1.17
   ATP + CoA + Propionate ⇌ PPi + AMP + H+ + Propionyl-CoA  (cytosol)
   Genes: PING_RS09720

Fatty acid activation
1. fatty-acid--CoA ligase (octadecenoate)
   ATP + CoA + octadecenoate → PPi + AMP + Octadecenoyl-CoA  (cytosol)
   Genes: PING_RS05385 and PING_RS05060 and PING_RS13455

L-lysine biosynthesis I
1. L-Aspartate-4-semialdehyde hydro-lyase (adding pyruvate and cyclizing), EC 4.2.1.52
   Pyruvate + L-Aspartate4-semialdehyde → 2 H2O + H+ + Dihydrodipicolinate  (cytosol)

Fatty acid synthesis
1. b-ketoacyl synthetase (n-C18:1)
   15 NADPH + Acetyl-CoA + 22 H+ + 8 Malonyl-CoA → 7 H2O + 15 NADP + 9 CoA + 8 CO2 + octadecenoate  (cytosol)